A KEGG organism pathway
Organism: Pseudomonas sp. AN-1 (Prokaryotes > Bacteria > other Gammaproteobacteria > Pseudomonas)
Projected from a reference pathway through KEGG orthologs, so not all of it need apply to this organism.
Only part of this genome's gene assignments is listed here.

## Reactions
  L-Methionine => S-Adenosyl-L-methionine. Orthophosphate + Diphosphate + S-Adenosyl-L-methionine <=> ATP + L-Methionine + H2O (R00177, EC 2.5.1.6). Catalysed by S-adenosylmethionine synthetase: SK095_01555, metK (SK095_17760).
  3-Dehydroshikimate => 3,5-Dehydroshikimate. 3-Dehydroshikimate + NADP+ <=> 3,5-Dehydroshikimate + NADPH + H+ (R12885, EC 1.1.1.25). Catalysed by shikimate dehydrogenase: aroE (SK095_14705).

The pathway described above: Biosynthesis of various plant secondary metabolites - Pseudomonas sp. AN-1
KEGG pathway psao00999
Class: Metabolism > Biosynthesis of other secondary metabolites
